One subsystem of AGORA2 Myroides odoratimimus CIP 101113, a genome-scale metabolic model of Myroides odoratimimus CIP 101113, version 2.01: 12 reactions and 9 genes.
Reactions are grouped by the subsystem they have in other AGORA2 strains.

1. NAD Kinase, EC 2.7.1.23
   ATP + Nicotinamide adenine dinucleotide -> ADP + proton + Nicotinamide adenine dinucleotide phosphate  (cytoplasm)
   Genes: HMPREF9715_RS03395

2. NAD kinase (dTTP), EC 2.7.1.23
   dTTP + Nicotinamide adenine dinucleotide -> dTDP + proton + Nicotinamide adenine dinucleotide phosphate  (cytoplasm)
   Genes: HMPREF9715_RS03395

3. nicotinamide-nucleotide adenylyltransferase, EC 2.7.7.1, 2.7.7.18
   ATP + proton + NMN -> Nicotinamide adenine dinucleotide + Diphosphate  (cytoplasm)

4. Nicotinate-Nucleotide Diphosphorylase (Carboxylating), EC 2.4.2.19
   2 proton + 5-Phospho-alpha-D-ribose 1-diphosphate + quinolinate(2-) -> Carbon dioxide + Nicotinate D-ribonucleotide + Diphosphate  (cytoplasm)
   Genes: HMPREF9715_RS15195

5. Nicotinate-Nucleotide Adenylyltransferase, EC 2.7.7.1, 2.7.7.18
   ATP + proton + Nicotinate D-ribonucleotide -> Deamino-NAD+ + Diphosphate  (cytoplasm)
   Genes: HMPREF9715_RS00950

6. NAD synthase (nh3), EC 6.3.1.5, 6.3.5.1
   ATP + Deamino-NAD+ + Ammonium -> AMP + proton + Nicotinamide adenine dinucleotide + Diphosphate  (cytoplasm)
   Genes: HMPREF9715_RS16390

7. Nicotinate-nucleotide dimethylbenzimidazole phosphoribosyltransferase, EC 2.4.2.21
   5,6-Dimethylbenzimidazole + Nicotinate D-ribonucleotide -> N1-(5-Phospho-alpha-D-ribosyl)-5,6-dimethylbenzimidazole + proton + Nicotinate  (cytoplasm)
   Genes: HMPREF9715_RS05115

8. NAPRTase, EC 2.4.2.11
   proton + Nicotinate + 5-Phospho-alpha-D-ribose 1-diphosphate -> Nicotinate D-ribonucleotide + Diphosphate  (cytoplasm)
   Genes: HMPREF9715_RS14420

9. nucleotide phosphatase, EC 2.4.2.1
   proton + Nicotinate + alpha-D-Ribose 1-phosphate <-> Nicotinate D-ribonucleoside + hydrogenphosphate  (cytoplasm)
   Genes: HMPREF9715_RS08530 or HMPREF9715_RS05680

10. Nicotinate D-Ribonucleoside Kinase, EC 2.7.1.173
   ATP + Nicotinate D-ribonucleoside -> ADP + proton + Nicotinate D-ribonucleotide  (cytoplasm)

11. Purine-Nucleoside Phosphorylase, EC 2.4.2.-, 2.4.2.1
   hydrogenphosphate + N-Ribosylnicotinamide <-> proton + Nicotinamide + alpha-D-Ribose 1-phosphate  (cytoplasm)
   Genes: HMPREF9715_RS08530 or HMPREF9715_RS05680

12. nicotinamidase, EC 3.5.1.19
   Water + Nicotinamide -> Nicotinate + Ammonium  (cytoplasm)
   Genes: HMPREF9715_RS09560

Genes: HMPREF9715_RS03395, HMPREF9715_RS16390, HMPREF9715_RS14420, HMPREF9715_RS09560, HMPREF9715_RS00950, HMPREF9715_RS05115, HMPREF9715_RS15195, HMPREF9715_RS08530, HMPREF9715_RS05680

Subsystem: NAD metabolism